filtered-Reactions.tbl (DriesClose/Validation-PaRMMoSaHN): UDP-N-acetylmuramoyl-pentapeptide biosynthesis II (lysine-containing)
Organism: an organism or community that the file does not name
9 reactions and 8 genes.

1. glutamate racemase, EC 5.1.1.3
   L-Glutamate <-> D-Glutamate  (cytosol)
   Genes: KMAKEL_07330

2. UDP-N-acetylmuramoyl-L-alanine:D-glutamate ligase(ADP-forming), EC 6.3.2.9
   ATP + D-Glutamate + UDP-N-acetylmuramoyl-L-alanine -> H+ + ADP + Phosphate + UDP-N-acetylmuramoyl-L-alanyl-D-glutamate  (cytosol)
   Genes: KMAKEL_12925

3. Phosphoenolpyruvate:UDP-N-acetyl-D-glucosamine 1-carboxyvinyl-transferase, EC 2.5.1.7
   Phosphoenolpyruvate + UDP-N-acetylglucosamine -> Phosphate + UDP-N-acetylglucosamine enolpyruvate  (cytosol)
   Genes: KMAKEL_07950 or KMAKEL_12935

4. UDP-N-acetylmuramate:NADP+ oxidoreductase, EC 1.3.1.98, 1.1.1.158
   H+ + NADH + UDP-N-acetylglucosamine enolpyruvate -> NAD + UDP-MurNAc  (cytosol)
   Genes: KMAKEL_14550

5. UDP-N-acetylmuramate:L-alanine ligase (ADP-forming), EC 6.3.2.8
   ATP + L-Alanine + UDP-MurNAc -> H+ + ADP + Phosphate + UDP-N-acetylmuramoyl-L-alanine  (cytosol)
   Genes: KMAKEL_06425

6. UDP-N-acetylmuramate:NADP+ oxidoreductase, EC 1.3.1.98, 1.1.1.158
   H+ + NADPH + UDP-N-acetylglucosamine enolpyruvate -> NADP + UDP-MurNAc  (cytosol)
   Genes: KMAKEL_14550

7. D-AlanineD-Alanine ligase (ADP-forming), EC 6.3.2.4
   ATP + 2 D-Alanine -> H+ + ADP + Phosphate + Ala-Ala  (cytosol)
   Genes: KMAKEL_11515

8. UDP-N-acetylmuramoyl-L-alanyl-D-glutamyl-L-lysine:alanyl-D-alanine ligase (ADP-forming), EC 6.3.2.10
   ATP + Ala-Ala + UDP-N-acetylmuramoyl-L-alanyl-D-glutamyl-L-lysine -> H+ + ADP + Phosphate + UDP-N-acetylmuramoyl-L-alanyl-D-glutamyl-L-lysyl-D-alanyl-D-alanine  (cytosol)
   Genes: KMAKEL_11520

9. UDP-N-acetylmuramoyl-L-alanyl-D-glutamyl-meso-2,6-diaminoheptanedioate:D-alanyl-D-alanine ligase(ADP-forming), EC 6.3.2.10
   ATP + Ala-Ala + UDP-N-acetylmuramoyl-L-alanyl-D-gamma-glutamyl-meso-2-6-diaminopimelate -> H+ + ADP + Phosphate + UDP-N-acetylmuramoyl-L-alanyl-D-glutamyl-6-carboxy-L-lysyl-D-alanyl- D-alanine  (cytosol)
   Genes: KMAKEL_11520